Biosynthesis of siderophore group nonribosomal peptides - Hydrogenophaga sp. BPS33
KEGG pathway hyn01053
Organism: Hydrogenophaga sp. BPS33 (Prokaryotes > Bacteria > Betaproteobacteria > Hydrogenophaga)
Projected from a reference pathway through KEGG orthologs, so not all of it need apply to this organism.
Class: Metabolism > Metabolism of terpenoids and polyketides

[Reactions]
  Chorismate <=> Isochorismate (R01717, EC 5.4.4.2). Catalysed by isochorismate synthase: F9K07_23780.
  Isochorismate => (2S,3S)-2,3-Dihydro-2,3-dihydroxybenzoate. Isochorismate + H2O <=> (2S,3S)-2,3-Dihydro-2,3-dihydroxybenzoate + Pyruvate (R03037, EC 3.3.2.1). Catalysed by bifunctional isochorismate lyase / aryl carrier protein: F9K07_23785.
  (2S,3S)-2,3-Dihydro-2,3-dihydroxybenzoate => 2,3-Dihydroxybenzoate. (2S,3S)-2,3-Dihydro-2,3-dihydroxybenzoate + NAD+ <=> 2,3-Dihydroxybenzoate + NADH + H+ (R01505, EC 1.3.1.28). Catalysed by 2,3-dihydro-2,3-dihydroxybenzoate dehydrogenase: F9K07_23790.
  2,3-Dihydroxybenzoate => Enterochelin. 6 ATP + 3 2,3-Dihydroxybenzoate + 3 L-Serine <=> Enterochelin + 6 AMP + 6 Diphosphate (R07644, EC 6.3.2.14). Catalysed by bifunctional isochorismate lyase / aryl carrier protein: F9K07_23785; 2,3-dihydroxybenzoate---[aryl-carrier protein] ligase: F9K07_05605, F9K07_23795; L-serine---[L-seryl-carrier protein] ligase: F9K07_23805.
